AUG15_reduced_model_CF_ZeLa_P2_Bio148 (LewisLabUCSD/iCHO3K): TRANSPORT, EXTRACELLULAR (part 2 of 6)
Organism: an organism or community that the file does not name
873 reactions and 202 genes.

147. Neurotransmitter:Sodium Symporter (Nss) Tcdb:2.A.22.3.3 (r1540)
   taurine c2h7no3s [extracellular space] + sodium [extracellular space] + chloride [extracellular space] => sodium [cytosol] + chloride [cytosol] + taurine c2h7no3s [cytosol]
   Genes: Slc6a6

148. glycine transport via sodium symport reversible (GLYt4rev)
   glycine [extracellular space] + sodium [extracellular space] <=> glycine [cytosol] + sodium [cytosol]
   Genes: Slc6a15 or Slc6a17 or (Slc6a19 and Cltrn) or (Slc6a19 and Ace2)

149. Amino Acid-Polyamine-Organocation (APC) TCDB:2.A.3.8.1 (r1544)
   l-glutamine [cytosol] + glycine [extracellular space] <=> glycine [cytosol] + l-glutamine [extracellular space]
   Genes: Slc7a5

150. L-alanine/L-glutamine Na-dependent exchange (Gln-L in) (GLNALANaEx)
   l-alanine [cytosol] + sodium [extracellular space] + l-glutamine [extracellular space] => l-glutamine [cytosol] + sodium [cytosol] + l-alanine [extracellular space]
   Genes: Slc1a5

151. L-alanine/L-asparagine Na-dependent exchange (Ala-L in) (ALAASNNaEx)
   l-asparagine [cytosol] + sodium [extracellular space] + l-alanine [extracellular space] => l-alanine [cytosol] + sodium [cytosol] + l-asparagine [extracellular space]
   Genes: Slc1a5

152. Alanine-Sodium symporter, reversible (ALAt4rev)
   sodium [extracellular space] + l-alanine [extracellular space] <=> l-alanine [cytosol] + sodium [cytosol]
   Genes: Slc6a15 or Slc6a17 or (Slc6a19 and Ace2) or (Slc6a19 and Cltrn)

153. L-alanine/L-asparagine Na-dependent exchange (Asn-L in) (ASNALANaEx)
   l-alanine [cytosol] + sodium [extracellular space] + l-asparagine [extracellular space] => l-asparagine [cytosol] + sodium [cytosol] + l-alanine [extracellular space]
   Genes: Slc1a5

154. L-alanine/L-cysteine Na-dependent exchange (Ala-L in) (ALACYSNaEx)
   l-cysteine [cytosol] + sodium [extracellular space] + l-alanine [extracellular space] => l-alanine [cytosol] + l-cysteine [extracellular space] + sodium [cytosol]
   Genes: Slc1a4 or Slc1a5

155. L-alanine/L-cysteine Na-dependent exchange (Cys-L in) (CYSALANaEx)
   l-alanine [cytosol] + l-cysteine [extracellular space] + sodium [extracellular space] => l-cysteine [cytosol] + sodium [cytosol] + l-alanine [extracellular space]
   Genes: Slc1a5

156. L-alanine/L-glutamine Na-dependent exchange (Ala-L in) (ALAGLNNaEx)
   l-glutamine [cytosol] + sodium [extracellular space] + l-alanine [extracellular space] => l-alanine [cytosol] + sodium [cytosol] + l-glutamine [extracellular space]
   Genes: Slc1a5

157. L-alanine/L-serine Na-dependent exchange (Ser-L in) (SERALANaEx)
   l-alanine [cytosol] + sodium [extracellular space] + l-serine [extracellular space] => l-serine [cytosol] + sodium [cytosol] + l-alanine [extracellular space]
   Genes: Slc1a5

158. L-alanine/L-serine Na-dependent exchange (Ala-L in) (ALASERNaEx)
   l-serine [cytosol] + sodium [extracellular space] + l-alanine [extracellular space] => l-alanine [cytosol] + sodium [cytosol] + l-serine [extracellular space]
   Genes: Slc1a5

159. L-alanine/L-threonine Na-dependent exchange (Thr-L in) (THRALANaEx)
   l-alanine [cytosol] + sodium [extracellular space] + l-threonine [extracellular space] => l-threonine [cytosol] + sodium [cytosol] + l-alanine [extracellular space]
   Genes: Slc1a5

160. Alanine-Sodium symporter (ALAt4)
   sodium [extracellular space] + l-alanine [extracellular space] => l-alanine [cytosol] + sodium [cytosol]
   Genes: Slc38a1 or Slc38a2 or Slc38a4

161. Amino Acid-Polyamine-Organocation (APC) TCDB:2.A.3.8.1 (r1561)
   l-tryptophan [cytosol] + l-alanine [extracellular space] <=> l-alanine [cytosol] + l-tryptophan [extracellular space]
   Genes: Slc7a5

162. Amino Acid-Polyamine-Organocation (APC) TCDB:2.A.3.8.1 (r1563)
   l-tyrosine [cytosol] + l-alanine [extracellular space] <=> l-alanine [cytosol] + l-tyrosine [extracellular space]
   Genes: Slc7a5

163. Amino Acid-Polyamine-Organocation (APC) TCDB:2.A.3.8.1 (r1565)
   l-leucine [cytosol] + l-alanine [extracellular space] <=> l-alanine [cytosol] + l-leucine [extracellular space]
   Genes: Slc7a5

164. Amino Acid-Polyamine-Organocation (APC) TCDB:2.A.3.8.1 (r1566)
   l-proline [cytosol] + l-alanine [extracellular space] <=> l-alanine [cytosol] + l-proline [extracellular space]
   Genes: Slc7a5

165. Amino Acid-Polyamine-Organocation (APC) TCDB:2.A.3.8.1 (r1567)
   l-asparagine [cytosol] + l-alanine [extracellular space] <=> l-alanine [cytosol] + l-asparagine [extracellular space]
   Genes: Slc7a5

166. Amino Acid-Polyamine-Organocation (APC) TCDB:2.A.3.8.1 (r1570)
   l-homoserine [cytosol] + l-alanine [extracellular space] <=> l-alanine [cytosol] + l-homoserine [extracellular space]
   Genes: Slc7a5

167. Amino Acid-Polyamine-Organocation (APC) TCDB:2.A.3.8.1 (r1571)
   l-isoleucine [cytosol] + l-alanine [extracellular space] <=> l-alanine [cytosol] + l-isoleucine [extracellular space]
   Genes: Slc7a5

168. Y+LAT2 Utilized transport (r1733)
   l-alanine [cytosol] + sodium [extracellular space] + l-methionine [extracellular space] => l-methionine [cytosol] + sodium [cytosol] + l-alanine [extracellular space]
   Genes: Slc7a6 and Slc3a2

169. L-alanine/L-threonine Na-dependent exchange (Ala-L in) (ALATHRNaEx)
   l-threonine [cytosol] + sodium [extracellular space] + l-alanine [extracellular space] => l-alanine [cytosol] + sodium [cytosol] + l-threonine [extracellular space]
   Genes: Slc1a5

170. Y+LAT2 Utilized transport (r1748)
   l-alanine [cytosol] + sodium [extracellular space] + l-tryptophan [extracellular space] => l-tryptophan [cytosol] + sodium [cytosol] + l-alanine [extracellular space]
   Genes: Slc7a6 and Slc3a2

171. Y+LAT2 Utilized transport (r1690)
   l-methionine [cytosol] + sodium [extracellular space] + l-alanine [extracellular space] => l-alanine [cytosol] + sodium [cytosol] + l-methionine [extracellular space]
   Genes: Slc7a6 and Slc3a2

172. Y+LAT2 Utilized transport (r1763)
   l-alanine [cytosol] + sodium [extracellular space] + l-phenylalanine [extracellular space] => l-phenylalanine [cytosol] + sodium [cytosol] + l-alanine [extracellular space]
   Genes: Slc7a6 and Slc3a2

173. Y+LAT2 Utilized transport (r1691)
   l-tryptophan [cytosol] + sodium [extracellular space] + l-alanine [extracellular space] => l-alanine [cytosol] + sodium [cytosol] + l-tryptophan [extracellular space]
   Genes: Slc7a6 and Slc3a2

174. Y+LAT2 Utilized transport (r1778)
   l-alanine [cytosol] + sodium [extracellular space] + l-tyrosine [extracellular space] => l-tyrosine [cytosol] + sodium [cytosol] + l-alanine [extracellular space]
   Genes: Slc7a6 and Slc3a2

175. Y+LAT2 Utilized transport (r1692)
   l-phenylalanine [cytosol] + sodium [extracellular space] + l-alanine [extracellular space] => l-alanine [cytosol] + sodium [cytosol] + l-phenylalanine [extracellular space]
   Genes: Slc7a6 and Slc3a2

176. Y+LAT2 Utilized transport (r1808)
   l-alanine [cytosol] + l-leucine [extracellular space] + sodium [extracellular space] => l-leucine [cytosol] + sodium [cytosol] + l-alanine [extracellular space]
   Genes: Slc7a6 and Slc3a2

177. Y+LAT2 Utilized transport (r1693)
   l-tyrosine [cytosol] + sodium [extracellular space] + l-alanine [extracellular space] => l-alanine [cytosol] + sodium [cytosol] + l-tyrosine [extracellular space]
   Genes: Slc7a6 and Slc3a2

178. Y+LAT2 Utilized transport (r1823)
   l-alanine [cytosol] + sodium [extracellular space] + l-proline [extracellular space] => l-proline [cytosol] + sodium [cytosol] + l-alanine [extracellular space]
   Genes: Slc7a6 and Slc3a2

179. Y+LAT2 Utilized transport (r1695)
   l-leucine [cytosol] + sodium [extracellular space] + l-alanine [extracellular space] => l-alanine [cytosol] + l-leucine [extracellular space] + sodium [cytosol]
   Genes: Slc7a6 and Slc3a2

180. Y+LAT2 Utilized transport (r1853)
   l-alanine [cytosol] + sodium [extracellular space] + l-valine [extracellular space] => l-valine [cytosol] + sodium [cytosol] + l-alanine [extracellular space]
   Genes: Slc7a6 and Slc3a2

181. Y+LAT2 Utilized transport (r1696)
   l-proline [cytosol] + sodium [extracellular space] + l-alanine [extracellular space] => l-alanine [cytosol] + sodium [cytosol] + l-proline [extracellular space]
   Genes: Slc7a6 and Slc3a2

182. Y+LAT2 Utilized transport (r1883)
   l-alanine [cytosol] + sodium [extracellular space] + l-homoserine [extracellular space] => l-homoserine [cytosol] + sodium [cytosol] + l-alanine [extracellular space]
   Genes: Slc7a6 and Slc3a2

183. Y+LAT2 Utilized transport (r1698)
   l-valine [cytosol] + sodium [extracellular space] + l-alanine [extracellular space] => l-alanine [cytosol] + sodium [cytosol] + l-valine [extracellular space]
   Genes: Slc7a6 and Slc3a2

184. Y+LAT2 Utilized transport (r1898)
   l-alanine [cytosol] + sodium [extracellular space] + l-isoleucine [extracellular space] => l-isoleucine [cytosol] + sodium [cytosol] + l-alanine [extracellular space]
   Genes: Slc7a6 and Slc3a2

185. Y+LAT2 Utilized transport (r1700)
   l-homoserine [cytosol] + sodium [extracellular space] + l-alanine [extracellular space] => l-alanine [cytosol] + sodium [cytosol] + l-homoserine [extracellular space]
   Genes: Slc7a6 and Slc3a2

186. Amino Acid-Polyamine-Organocation (APC) TCDB:2.A.3.8.15 (r1993)
   l-alanine [cytosol] + l-lysinium(1+) [extracellular space] => l-lysinium(1+) [cytosol] + l-alanine [extracellular space]
   Genes: (Slc7a6 or Slc7a9) and Slc3a2

187. Y+LAT2 Utilized transport (r1701)
   l-isoleucine [cytosol] + sodium [extracellular space] + l-alanine [extracellular space] => l-alanine [cytosol] + sodium [cytosol] + l-isoleucine [extracellular space]
   Genes: Slc7a6 and Slc3a2

188. Amino Acid-Polyamine-Organocation (APC) TCDB:2.A.3.8.15 (r2009)
   l-alanine [cytosol] + l-argininium(1+) [extracellular space] => l-argininium(1+) [cytosol] + l-alanine [extracellular space]
   Genes: (Slc7a6 or Slc7a9) and Slc3a2

189. Y+LAT2 Utilized transport (r1917)
   l-lysinium(1+) [cytosol] + sodium [extracellular space] + l-alanine [extracellular space] => l-alanine [cytosol] + sodium [cytosol] + l-lysinium(1+) [extracellular space]
   Genes: Slc7a6 and Slc3a2

190. Amino Acid-Polyamine-Organocation (APC) TCDB:2.A.3.8.15 (r2041)
   l-alanine [cytosol] + l-histidine [extracellular space] => l-histidine [cytosol] + l-alanine [extracellular space]
   Genes: (Slc7a6 or Slc7a9) and Slc3a2

191. Y+LAT2 Utilized transport (r1918)
   l-argininium(1+) [cytosol] + sodium [extracellular space] + l-alanine [extracellular space] => l-alanine [cytosol] + sodium [cytosol] + l-argininium(1+) [extracellular space]
   Genes: Slc7a6 and Slc3a2

192. Amino Acid-Polyamine-Organocation (APC) TCDB:2.A.3.8.15 (r2057)
   l-alanine [cytosol] + l-citrulline [extracellular space] => l-citrulline [cytosol] + l-alanine [extracellular space]
   Genes: (Slc7a6 or Slc7a9) and Slc3a2

193. Y+LAT2 Utilized transport (r1919)
   ornithine [cytosol] + sodium [extracellular space] + l-alanine [extracellular space] => l-alanine [cytosol] + ornithine [extracellular space] + sodium [cytosol]
   Genes: Slc7a6 and Slc3a2

194. Y+LAT2 Utilized transport (r1664)
   ornithine [cytosol] + l-lysinium(1+) [extracellular space] <=> ornithine [extracellular space] + l-lysinium(1+) [cytosol]
   Genes: Slc7a6 and Slc3a2

195. Arginine/Lysine exchanger (Arg in) (ARGLYSex)
   l-lysinium(1+) [cytosol] + l-argininium(1+) [extracellular space] <=> l-argininium(1+) [cytosol] + l-lysinium(1+) [extracellular space]
   Genes: (Slc7a6 and Slc3a2) or (Slc7a9 and Slc3a1)

196. Y+LAT2 Utilized transport (r1667)
   ornithine [cytosol] + l-argininium(1+) [extracellular space] <=> l-argininium(1+) [cytosol] + ornithine [extracellular space]
   Genes: Slc7a6 and Slc3a2

197. Y+LAT2 Utilized transport (r1668)
   l-histidine [cytosol] + sodium [extracellular space] + l-argininium(1+) [extracellular space] <=> l-argininium(1+) [cytosol] + sodium [cytosol] + l-histidine [extracellular space]
   Genes: Slc7a6 and Slc3a2

198. Y+LAT2 Utilized transport (r1669)
   l-citrulline [cytosol] + l-argininium(1+) [extracellular space] <=> l-argininium(1+) [cytosol] + l-citrulline [extracellular space]
   Genes: Slc7a6 and Slc3a2

199. Y+LAT2 Utilized transport (r1913)
   l-argininium(1+) [cytosol] + glycine [extracellular space] + sodium [extracellular space] => glycine [cytosol] + sodium [cytosol] + l-argininium(1+) [extracellular space]
   Genes: Slc7a6 and Slc3a2

200. Transport by Y+Lat-2 into Extracellular Space (ARGN1ASPMDte)
   n1-acetylspermidine [cytosol] + l-argininium(1+) [extracellular space] => l-argininium(1+) [cytosol] + n(1)-acetylspermidine [extracellular space]
   Genes: Slc7a6 and Slc3a2

201. Y+LAT2 Utilized transport (r1923)
   l-argininium(1+) [cytosol] + sodium [extracellular space] + l-glutamine [extracellular space] <=> l-glutamine [cytosol] + sodium [cytosol] + l-argininium(1+) [extracellular space]
   Genes: Slc7a6 and Slc3a2

202. Putrescine Export via Putrescine/Arginine Exchanger (PTRCARGte)
   putrescine [cytosol] + l-argininium(1+) [extracellular space] => l-argininium(1+) [cytosol] + putrescine [extracellular space]
   Genes: Slc3a2 and Slc7a7

203. Y+LAT2 Utilized transport (r1928)
   l-argininium(1+) [cytosol] + sodium [extracellular space] + l-serine [extracellular space] => l-serine [cytosol] + sodium [cytosol] + l-argininium(1+) [extracellular space]
   Genes: Slc7a6 and Slc3a2

204. Y+LAT2 Utilized transport (r1933)
   l-argininium(1+) [cytosol] + sodium [extracellular space] + l-methionine [extracellular space] <=> l-methionine [cytosol] + sodium [cytosol] + l-argininium(1+) [extracellular space]
   Genes: Slc7a6 and Slc3a2

205. Y+LAT2 Utilized transport (r1953)
   l-argininium(1+) [cytosol] + l-cysteine [extracellular space] + sodium [extracellular space] <=> l-cysteine [cytosol] + sodium [cytosol] + l-argininium(1+) [extracellular space]
   Genes: Slc7a6 and Slc3a2

206. Y+LAT2 / Y+LAT1 Utilized transport (r1958)
   l-argininium(1+) [cytosol] + l-leucine [extracellular space] + sodium [extracellular space] <=> l-leucine [cytosol] + sodium [cytosol] + l-argininium(1+) [extracellular space]
   Genes: (Slc7a6 and Slc3a2) or (Slc7a7 and Slc3a2)

207. Amino Acid-Polyamine-Organocation (APC) TCDB:2.A.3.8.15 (r2008)
   glycine [cytosol] + l-argininium(1+) [extracellular space] => l-argininium(1+) [cytosol] + glycine [extracellular space]
   Genes: (Slc7a6 or Slc7a9) and Slc3a2

208. Y+LAT2 Utilized transport (r1938)
   l-argininium(1+) [cytosol] + sodium [extracellular space] + l-tryptophan [extracellular space] => l-tryptophan [cytosol] + sodium [cytosol] + l-argininium(1+) [extracellular space]
   Genes: Slc7a6 and Slc3a2

209. Amino Acid-Polyamine-Organocation (APC) TCDB:2.A.3.8.15 (r2010)
   l-glutamine [cytosol] + l-argininium(1+) [extracellular space] => l-argininium(1+) [cytosol] + l-glutamine [extracellular space]
   Genes: (Slc7a6 or Slc7a9) and Slc3a2

210. Y+LAT2 Utilized transport (r1943)
   l-argininium(1+) [cytosol] + sodium [extracellular space] + l-phenylalanine [extracellular space] => l-phenylalanine [cytosol] + sodium [cytosol] + l-argininium(1+) [extracellular space]
   Genes: Slc7a6 and Slc3a2

211. Amino Acid-Polyamine-Organocation (APC) TCDB:2.A.3.8.15 (r2011)
   l-serine [cytosol] + l-argininium(1+) [extracellular space] => l-argininium(1+) [cytosol] + l-serine [extracellular space]
   Genes: (Slc7a6 or Slc7a9) and Slc3a2

212. Y+LAT2 Utilized transport (r1948)
   l-argininium(1+) [cytosol] + sodium [extracellular space] + l-tyrosine [extracellular space] => l-tyrosine [cytosol] + sodium [cytosol] + l-argininium(1+) [extracellular space]
   Genes: Slc7a6 and Slc3a2

213. Amino Acid-Polyamine-Organocation (APC) TCDB:2.A.3.8.15 (r2012)
   l-methionine [cytosol] + l-argininium(1+) [extracellular space] => l-argininium(1+) [cytosol] + l-methionine [extracellular space]
   Genes: (Slc7a6 or Slc7a9) and Slc3a2

214. Y+LAT2 Utilized transport (r1963)
   l-argininium(1+) [cytosol] + sodium [extracellular space] + l-proline [extracellular space] => l-proline [cytosol] + sodium [cytosol] + l-argininium(1+) [extracellular space]
   Genes: Slc7a6 and Slc3a2

215. Amino Acid-Polyamine-Organocation (APC) TCDB:2.A.3.8.15 (r2013)
   l-tryptophan [cytosol] + l-argininium(1+) [extracellular space] => l-argininium(1+) [cytosol] + l-tryptophan [extracellular space]
   Genes: (Slc7a6 or Slc7a9) and Slc3a2

216. Y+LAT2 Utilized transport (r1968)
   l-argininium(1+) [cytosol] + sodium [extracellular space] + l-asparagine [extracellular space] => l-asparagine [cytosol] + sodium [cytosol] + l-argininium(1+) [extracellular space]
   Genes: Slc7a6 and Slc3a2

217. Amino Acid-Polyamine-Organocation (APC) TCDB:2.A.3.8.15 (r2014)
   l-phenylalanine [cytosol] + l-argininium(1+) [extracellular space] => l-argininium(1+) [cytosol] + l-phenylalanine [extracellular space]
   Genes: (Slc7a6 or Slc7a9) and Slc3a2

218. Y+LAT2 Utilized transport (r1973)
   l-argininium(1+) [cytosol] + sodium [extracellular space] + l-valine [extracellular space] => l-valine [cytosol] + sodium [cytosol] + l-argininium(1+) [extracellular space]
   Genes: Slc7a6 and Slc3a2

219. Amino Acid-Polyamine-Organocation (APC) TCDB:2.A.3.8.15 (r2015)
   l-tyrosine [cytosol] + l-argininium(1+) [extracellular space] => l-argininium(1+) [cytosol] + l-tyrosine [extracellular space]
   Genes: (Slc7a6 or Slc7a9) and Slc3a2

220. Y+LAT2 Utilized transport (r1978)
   l-argininium(1+) [cytosol] + sodium [extracellular space] + l-threonine [extracellular space] => l-threonine [cytosol] + sodium [cytosol] + l-argininium(1+) [extracellular space]
   Genes: Slc7a6 and Slc3a2

221. Amino Acid-Polyamine-Organocation (APC) TCDB:2.A.3.8.15 (r2016)
   l-cysteine [cytosol] + l-argininium(1+) [extracellular space] => l-argininium(1+) [cytosol] + l-cysteine [extracellular space]
   Genes: (Slc7a6 or Slc7a9) and Slc3a2

222. Y+LAT2 Utilized transport (r1983)
   l-argininium(1+) [cytosol] + sodium [extracellular space] + l-homoserine [extracellular space] => l-homoserine [cytosol] + sodium [cytosol] + l-argininium(1+) [extracellular space]
   Genes: Slc7a6 and Slc3a2

223. Amino Acid-Polyamine-Organocation (APC) TCDB:2.A.3.8.15 (r2017)
   l-leucine [cytosol] + l-argininium(1+) [extracellular space] => l-argininium(1+) [cytosol] + l-leucine [extracellular space]
   Genes: (Slc7a6 or Slc7a9) and Slc3a2

224. Y+LAT2 Utilized transport (r1988)
   l-argininium(1+) [cytosol] + sodium [extracellular space] + l-isoleucine [extracellular space] => l-isoleucine [cytosol] + sodium [cytosol] + l-argininium(1+) [extracellular space]
   Genes: Slc7a6 and Slc3a2

225. Amino Acid-Polyamine-Organocation (APC) TCDB:2.A.3.8.15 (r2018)
   l-proline [cytosol] + l-argininium(1+) [extracellular space] => l-argininium(1+) [cytosol] + l-proline [extracellular space]
   Genes: (Slc7a6 or Slc7a9) and Slc3a2

226. Na+/Proline-L symporter (PROt4)
   sodium [extracellular space] + l-proline [extracellular space] => l-proline [cytosol] + sodium [cytosol]
   Genes: Slc38a1 or Slc38a2 or Slc38a4

227. Na+/Proline-L symporter, reversible (PROt4rev)
   sodium [extracellular space] + l-proline [extracellular space] <=> l-proline [cytosol] + sodium [cytosol]
   Genes: Slc6a15

228. Amino Acid-Polyamine-Organocation (APC) TCDB:2.A.3.8.1 (r1552)
   l-proline [cytosol] + glycine [extracellular space] <=> glycine [cytosol] + l-proline [extracellular space]
   Genes: Slc7a5

229. Amino Acid-Polyamine-Organocation (APC) TCDB:2.A.3.8.1 (r1546)
   l-methionine [cytosol] + glycine [extracellular space] <=> glycine [cytosol] + l-methionine [extracellular space]
   Genes: Slc7a5

230. Amino Acid-Polyamine-Organocation (APC) TCDB:2.A.3.8.1 (r1547)
   l-tryptophan [cytosol] + glycine [extracellular space] <=> glycine [cytosol] + l-tryptophan [extracellular space]
   Genes: Slc7a5

231. Amino Acid-Polyamine-Organocation (APC) TCDB:2.A.3.8.1 (r1549)
   l-tyrosine [cytosol] + glycine [extracellular space] <=> glycine [cytosol] + l-tyrosine [extracellular space]
   Genes: Slc7a5

232. Amino Acid-Polyamine-Organocation (APC) TCDB:2.A.3.8.1 (r1551)
   l-leucine [cytosol] + glycine [extracellular space] <=> glycine [cytosol] + l-leucine [extracellular space]
   Genes: Slc7a5

233. Amino Acid-Polyamine-Organocation (APC) TCDB:2.A.3.8.1 (r1553)
   l-asparagine [cytosol] + glycine [extracellular space] <=> glycine [cytosol] + l-asparagine [extracellular space]
   Genes: Slc7a5

234. L-cysteine/L-asparagine Na-dependent exchange (Asn-L in) (ASNCYSNaEx)
   l-cysteine [cytosol] + sodium [extracellular space] + l-asparagine [extracellular space] => l-asparagine [cytosol] + l-cysteine [extracellular space] + sodium [cytosol]
   Genes: Slc1a5

235. L-asparagine transport in via sodium symport, reversible (ASNt4rev)
   sodium [extracellular space] + l-asparagine [extracellular space] <=> l-asparagine [cytosol] + sodium [cytosol]
   Genes: Slc6a15

236. L-cysteine/L-asparagine Na-dependent exchange (Cys-L in) (CYSASNNaEx)
   l-asparagine [cytosol] + l-cysteine [extracellular space] + sodium [extracellular space] => l-cysteine [cytosol] + sodium [cytosol] + l-asparagine [extracellular space]
   Genes: Slc1a5

237. L-glutamine/L-asparagine Na-dependent exchange (Asn-L in) (ASNGLNNaEx)
   l-glutamine [cytosol] + sodium [extracellular space] + l-asparagine [extracellular space] => l-asparagine [cytosol] + sodium [cytosol] + l-glutamine [extracellular space]
   Genes: Slc1a5

238. L-glutamine/L-asparagine Na-dependent exchange (Gln-L in) (GLNASNNaEx)
   l-asparagine [cytosol] + sodium [extracellular space] + l-glutamine [extracellular space] => l-glutamine [cytosol] + sodium [cytosol] + l-asparagine [extracellular space]
   Genes: Slc1a5

239. L-serine/L-asparagine Na-dependent exchange (Asn-L in) (ASNSERNaEx)
   l-serine [cytosol] + sodium [extracellular space] + l-asparagine [extracellular space] => l-asparagine [cytosol] + sodium [cytosol] + l-serine [extracellular space]
   Genes: Slc1a5

240. L-serine/L-asparagine Na-dependent exchange (Ser-L in) (SERASNNaEx)
   l-asparagine [cytosol] + sodium [extracellular space] + l-serine [extracellular space] => l-serine [cytosol] + sodium [cytosol] + l-asparagine [extracellular space]
   Genes: Slc1a5

241. L-asparagine transport in via sodium symport (ASNt4)
   sodium [extracellular space] + l-asparagine [extracellular space] => l-asparagine [cytosol] + sodium [cytosol]
   Genes: Slc38a1 or Slc38a2 or Slc38a4

242. L-threonine/L-asparagine Na-dependent exchange (Thr-L in) (THRASNNaEx)
   l-asparagine [cytosol] + sodium [extracellular space] + l-threonine [extracellular space] => l-threonine [cytosol] + sodium [cytosol] + l-asparagine [extracellular space]
   Genes: Slc1a5

243. L-threonine/L-asparagine Na-dependent exchange (Asn-L in) (ASNTHRNaEx)
   l-threonine [cytosol] + sodium [extracellular space] + l-asparagine [extracellular space] => l-asparagine [cytosol] + sodium [cytosol] + l-threonine [extracellular space]
   Genes: Slc1a5

244. Amino Acid-Polyamine-Organocation (APC) TCDB:2.A.3.8.1 (r1580)
   l-asparagine [cytosol] + l-glutamine [extracellular space] <=> l-glutamine [cytosol] + l-asparagine [extracellular space]
   Genes: Slc7a5

245. Amino Acid-Polyamine-Organocation (APC) TCDB:2.A.3.8.1 (r1592)
   l-asparagine [cytosol] + l-serine [extracellular space] <=> l-serine [cytosol] + l-asparagine [extracellular space]
   Genes: Slc7a5

246. Amino Acid-Polyamine-Organocation (APC) TCDB:2.A.3.8.1 (r1603)
   l-asparagine [cytosol] + l-methionine [extracellular space] <=> l-methionine [cytosol] + l-asparagine [extracellular space]
   Genes: Slc7a5

247. Amino Acid-Polyamine-Organocation (APC) TCDB:2.A.3.8.1 (r1613)
   l-asparagine [cytosol] + l-tryptophan [extracellular space] <=> l-tryptophan [cytosol] + l-asparagine [extracellular space]
   Genes: Slc7a5

248. Amino Acid-Polyamine-Organocation (APC) TCDB:2.A.3.8.1 (r1630)
   l-asparagine [cytosol] + l-tyrosine [extracellular space] <=> l-tyrosine [cytosol] + l-asparagine [extracellular space]
   Genes: Slc7a5

249. Amino Acid-Polyamine-Organocation (APC) TCDB:2.A.3.8.1 (r1637)
   l-asparagine [cytosol] + l-cysteine [extracellular space] <=> l-cysteine [cytosol] + l-asparagine [extracellular space]
   Genes: Slc7a5 and Slc3a2

250. Amino Acid-Polyamine-Organocation (APC) TCDB:2.A.3.8.1 (r1643)
   l-asparagine [cytosol] + l-leucine [extracellular space] <=> l-leucine [cytosol] + l-asparagine [extracellular space]
   Genes: Slc7a5 and Slc3a2

251. Amino Acid-Polyamine-Organocation (APC) TCDB:2.A.3.8.1 (r1648)
   l-asparagine [cytosol] + l-proline [extracellular space] <=> l-proline [cytosol] + l-asparagine [extracellular space]
   Genes: Slc7a5 and Slc3a2

252. Amino Acid-Polyamine-Organocation (APC) TCDB:2.A.3.8.1 (r1653)
   l-valine [cytosol] + l-asparagine [extracellular space] <=> l-asparagine [cytosol] + l-valine [extracellular space]
   Genes: Slc7a5 and Slc3a2

253. Amino Acid-Polyamine-Organocation (APC) TCDB:2.A.3.8.1 (r1654)
   l-threonine [cytosol] + l-asparagine [extracellular space] <=> l-asparagine [cytosol] + l-threonine [extracellular space]
   Genes: Slc7a5 and Slc3a2

254. Amino Acid-Polyamine-Organocation (APC) TCDB:2.A.3.8.1 (r1655)
   l-homoserine [cytosol] + l-asparagine [extracellular space] <=> l-asparagine [cytosol] + l-homoserine [extracellular space]
   Genes: Slc7a5 and Slc3a2

255. Amino Acid-Polyamine-Organocation (APC) TCDB:2.A.3.8.1 (r1656)
   l-isoleucine [cytosol] + l-asparagine [extracellular space] <=> l-asparagine [cytosol] + l-isoleucine [extracellular space]
   Genes: Slc7a5 and Slc3a2

256. Y+LAT2 Utilized transport (r1682)
   l-asparagine [cytosol] + glycine [extracellular space] + sodium [extracellular space] => glycine [cytosol] + sodium [cytosol] + l-asparagine [extracellular space]
   Genes: Slc7a6 and Slc3a2

257. Y+LAT2 Utilized transport (r1837)
   glycine [cytosol] + sodium [extracellular space] + l-asparagine [extracellular space] => l-asparagine [cytosol] + glycine [extracellular space] + sodium [cytosol]
   Genes: Slc7a6 and Slc3a2

258. Y+LAT2 Utilized transport (r1742)
   l-asparagine [cytosol] + sodium [extracellular space] + l-methionine [extracellular space] => l-methionine [cytosol] + sodium [cytosol] + l-asparagine [extracellular space]
   Genes: Slc7a6 and Slc3a2

259. Y+LAT2 Utilized transport (r1841)
   l-methionine [cytosol] + sodium [extracellular space] + l-asparagine [extracellular space] => l-asparagine [cytosol] + sodium [cytosol] + l-methionine [extracellular space]
   Genes: Slc7a6 and Slc3a2

260. Y+LAT2 Utilized transport (r1757)
   l-asparagine [cytosol] + sodium [extracellular space] + l-tryptophan [extracellular space] => l-tryptophan [cytosol] + sodium [cytosol] + l-asparagine [extracellular space]
   Genes: Slc7a6 and Slc3a2

261. Y+LAT2 Utilized transport (r1842)
   l-tryptophan [cytosol] + sodium [extracellular space] + l-asparagine [extracellular space] => l-asparagine [cytosol] + sodium [cytosol] + l-tryptophan [extracellular space]
   Genes: Slc7a6 and Slc3a2

262. Y+LAT2 Utilized transport (r1772)
   l-asparagine [cytosol] + sodium [extracellular space] + l-phenylalanine [extracellular space] => l-phenylalanine [cytosol] + sodium [cytosol] + l-asparagine [extracellular space]
   Genes: Slc7a6 and Slc3a2

263. Y+LAT2 Utilized transport (r1843)
   l-phenylalanine [cytosol] + sodium [extracellular space] + l-asparagine [extracellular space] => l-asparagine [cytosol] + sodium [cytosol] + l-phenylalanine [extracellular space]
   Genes: Slc7a6 and Slc3a2

264. Y+LAT2 Utilized transport (r1787)
   l-asparagine [cytosol] + sodium [extracellular space] + l-tyrosine [extracellular space] => l-tyrosine [cytosol] + sodium [cytosol] + l-asparagine [extracellular space]
   Genes: Slc7a6 and Slc3a2

265. Y+LAT2 Utilized transport (r1844)
   l-tyrosine [cytosol] + sodium [extracellular space] + l-asparagine [extracellular space] => l-asparagine [cytosol] + sodium [cytosol] + l-tyrosine [extracellular space]
   Genes: Slc7a6 and Slc3a2

266. Y+LAT2 Utilized transport (r1817)
   l-asparagine [cytosol] + l-leucine [extracellular space] + sodium [extracellular space] => l-leucine [cytosol] + sodium [cytosol] + l-asparagine [extracellular space]
   Genes: Slc7a6 and Slc3a2

267. Y+LAT2 Utilized transport (r1846)
   l-leucine [cytosol] + sodium [extracellular space] + l-asparagine [extracellular space] => l-asparagine [cytosol] + l-leucine [extracellular space] + sodium [cytosol]
   Genes: Slc7a6 and Slc3a2

268. Y+LAT2 Utilized transport (r1832)
   l-asparagine [cytosol] + sodium [extracellular space] + l-proline [extracellular space] => l-proline [cytosol] + sodium [cytosol] + l-asparagine [extracellular space]
   Genes: Slc7a6 and Slc3a2

269. Y+LAT2 Utilized transport (r1847)
   l-proline [cytosol] + sodium [extracellular space] + l-asparagine [extracellular space] => l-asparagine [cytosol] + sodium [cytosol] + l-proline [extracellular space]
   Genes: Slc7a6 and Slc3a2

270. Y+LAT2 Utilized transport (r1863)
   l-asparagine [cytosol] + sodium [extracellular space] + l-valine [extracellular space] => l-valine [cytosol] + sodium [cytosol] + l-asparagine [extracellular space]
   Genes: Slc7a6 and Slc3a2

271. Y+LAT2 Utilized transport (r1848)
   l-valine [cytosol] + sodium [extracellular space] + l-asparagine [extracellular space] => l-asparagine [cytosol] + sodium [cytosol] + l-valine [extracellular space]
   Genes: Slc7a6 and Slc3a2

272. Y+LAT2 Utilized transport (r1893)
   l-asparagine [cytosol] + sodium [extracellular space] + l-homoserine [extracellular space] => l-homoserine [cytosol] + sodium [cytosol] + l-asparagine [extracellular space]
   Genes: Slc7a6 and Slc3a2

273. Y+LAT2 Utilized transport (r1850)
   l-homoserine [cytosol] + sodium [extracellular space] + l-asparagine [extracellular space] => l-asparagine [cytosol] + sodium [cytosol] + l-homoserine [extracellular space]
   Genes: Slc7a6 and Slc3a2

274. Y+LAT2 Utilized transport (r1908)
   l-asparagine [cytosol] + sodium [extracellular space] + l-isoleucine [extracellular space] => l-isoleucine [cytosol] + sodium [cytosol] + l-asparagine [extracellular space]
   Genes: Slc7a6 and Slc3a2

275. Y+LAT2 Utilized transport (r1851)
   l-isoleucine [cytosol] + sodium [extracellular space] + l-asparagine [extracellular space] => l-asparagine [cytosol] + sodium [cytosol] + l-isoleucine [extracellular space]
   Genes: Slc7a6 and Slc3a2

276. Amino Acid-Polyamine-Organocation (APC) TCDB:2.A.3.8.15 (r2003)
   l-asparagine [cytosol] + l-lysinium(1+) [extracellular space] => l-lysinium(1+) [cytosol] + l-asparagine [extracellular space]
   Genes: (Slc7a6 or Slc7a9) and Slc3a2

277. Y+LAT2 Utilized transport (r1967)
   l-lysinium(1+) [cytosol] + sodium [extracellular space] + l-asparagine [extracellular space] => l-asparagine [cytosol] + sodium [cytosol] + l-lysinium(1+) [extracellular space]
   Genes: Slc7a6 and Slc3a2

278. Amino Acid-Polyamine-Organocation (APC) TCDB:2.A.3.8.15 (r2019)
   l-asparagine [cytosol] + l-argininium(1+) [extracellular space] => l-argininium(1+) [cytosol] + l-asparagine [extracellular space]
   Genes: (Slc7a6 or Slc7a9) and Slc3a2

279. Y+LAT2 Utilized transport (r1969)
   ornithine [cytosol] + sodium [extracellular space] + l-asparagine [extracellular space] => l-asparagine [cytosol] + ornithine [extracellular space] + sodium [cytosol]
   Genes: Slc7a6 and Slc3a2

280. Amino Acid-Polyamine-Organocation (APC) TCDB:2.A.3.8.15 (r2035)
   l-asparagine [cytosol] + ornithine [extracellular space] => ornithine [cytosol] + l-asparagine [extracellular space]
   Genes: (Slc7a6 or Slc7a9) and Slc3a2

281. Y+LAT2 Utilized transport (r1970)
   l-histidine [cytosol] + sodium [extracellular space] + l-asparagine [extracellular space] => l-asparagine [cytosol] + sodium [cytosol] + l-histidine [extracellular space]
   Genes: Slc7a6 and Slc3a2

282. Amino Acid-Polyamine-Organocation (APC) TCDB:2.A.3.8.15 (r2051)
   l-asparagine [cytosol] + l-histidine [extracellular space] => l-histidine [cytosol] + l-asparagine [extracellular space]
   Genes: (Slc7a6 or Slc7a9) and Slc3a2

283. Y+LAT2 Utilized transport (r1971)
   l-citrulline [cytosol] + sodium [extracellular space] + l-asparagine [extracellular space] => l-asparagine [cytosol] + sodium [cytosol] + l-citrulline [extracellular space]
   Genes: Slc7a6 and Slc3a2

284. Amino Acid-Polyamine-Organocation (APC) TCDB:2.A.3.8.15 (r2067)
   l-asparagine [cytosol] + l-citrulline [extracellular space] => l-citrulline [cytosol] + l-asparagine [extracellular space]
   Genes: (Slc7a6 or Slc7a9) and Slc3a2

285. Y+LAT2 Utilized transport (r1666)
   l-citrulline [cytosol] + l-lysinium(1+) [extracellular space] <=> l-lysinium(1+) [cytosol] + l-citrulline [extracellular space]
   Genes: Slc7a6 and Slc3a2

286. Y+LAT2 Utilized transport (r1671)
   l-citrulline [cytosol] + l-histidine [extracellular space] <=> l-histidine [cytosol] + l-citrulline [extracellular space]
   Genes: Slc7a6 and Slc3a2

287. Amino Acid-Polyamine-Organocation (APC) TCDB:2.A.3.8.15 (r2056)
   glycine [cytosol] + l-citrulline [extracellular space] => l-citrulline [cytosol] + glycine [extracellular space]
   Genes: (Slc7a6 or Slc7a9) and Slc3a2

288. Y+LAT2 Utilized transport (r1916)
   l-citrulline [cytosol] + glycine [extracellular space] + sodium [extracellular space] => glycine [cytosol] + sodium [cytosol] + l-citrulline [extracellular space]
   Genes: Slc7a6 and Slc3a2

289. Amino Acid-Polyamine-Organocation (APC) TCDB:2.A.3.8.15 (r2058)
   l-glutamine [cytosol] + l-citrulline [extracellular space] => l-citrulline [cytosol] + l-glutamine [extracellular space]
   Genes: (Slc7a6 or Slc7a9) and Slc3a2

290. Y+LAT2 Utilized transport (r1921)
   l-citrulline [cytosol] + sodium [extracellular space] + l-alanine [extracellular space] => l-alanine [cytosol] + sodium [cytosol] + l-citrulline [extracellular space]
   Genes: Slc7a6 and Slc3a2

291. Amino Acid-Polyamine-Organocation (APC) TCDB:2.A.3.8.15 (r2059)
   l-serine [cytosol] + l-citrulline [extracellular space] => l-citrulline [cytosol] + l-serine [extracellular space]
   Genes: (Slc7a6 or Slc7a9) and Slc3a2

292. Y+LAT2 Utilized transport (r1926)
   l-citrulline [cytosol] + sodium [extracellular space] + l-glutamine [extracellular space] => l-glutamine [cytosol] + sodium [cytosol] + l-citrulline [extracellular space]
   Genes: Slc7a6 and Slc3a2